One subsystem of C_difficile_630 (cumbof/muODE), a genome-scale metabolic model of an organism or community that the file does not name: 7 reactions and 6 genes.

- Pyruvate + NAD + CoA -> CO2 + NADH + Acetyl-CoA in the cytosol. pyruvate:NAD+ 2-oxidoreductase (CoA-acetylating) (EC 1.8.1.4), encoded by NC_009089_1_39 and NC_009089_1_40. KEGG R00209; MetaNetX MNXR102425.
- NAD + Glycine + Tetrahydrofolate -> CO2 + NH3 + NADH + 5-10-Methylenetetrahydrofolate in the cytosol. glycine synthase (EC 1.4.4.2), encoded by NC_009089_1_1709. KEGG R01221; MetaNetX MNXR100330.
- NAD + Dihydrolipoamide <-> H+ + NADH + Lipoamide in the cytosol. Dihydrolipoamide:NAD+ oxidoreductase (EC 1.8.1.4), encoded by NC_009089_1_3122 or NC_009089_1_42 or NC_009089_1_739. KEGG R01698; MetaNetX MNXR100066.
- H+ + NAD + CoA + 2-Oxoadipate -> CO2 + NADH + Glutaryl-CoA in the cytosol. 2-oxoadipate dehydrogenase complex (EC 1.8.1.4), encoded by NC_009089_1_3122 or NC_009089_1_42 or NC_009089_1_739. KEGG R01933; MetaNetX MNXR94818.
- NAD + Dihydrolipolprotein <-> H+ + NADH + Lipoylprotein in the cytosol. dihydrolipoylprotein:NAD+ oxidoreductase (EC 1.8.1.4), encoded by NC_009089_1_3122 or NC_009089_1_42 or NC_009089_1_739. KEGG R03815; MetaNetX MNXR100069.
- NAD + 2-Oxoglutarate + CoA -> CO2 + NADH + Succinyl-CoA in the cytosol. 2-Oxoglutarate dehydrogenase complex (EC 1.8.1.4), encoded by NC_009089_1_3122 or NC_009089_1_42 or NC_009089_1_739. KEGG R08549; MetaNetX MNXR95655.
- NAD + Dihydrolipoamide-E <-> H+ + NADH + Enzyme N6-(lipoyl)lysine in the cytosol. enzyme N6-(dihydrolipoyl)lysine:NAD+ oxidoreductase (EC 1.8.1.4), encoded by NC_009089_1_3122 or NC_009089_1_42 or NC_009089_1_739.

Subsystem: 2-oxoglutarate decarboxylation to succinyl-CoA